Methionine Metabolism in Nigerium massiliense SIT5
Subsystem of EMBL GEMs Nigerium massiliense SIT5, a genome-scale metabolic model of Nigerium massiliense SIT5. It holds 14 reactions and 12 genes.
The model file names no subsystems; reactions are grouped by the subsystem or pathway that their identifiers have in BiGG, VMH, KEGG or MetaCyc, so a group may be only a fragment of its pathway.

reaction | equation | compartment | EC | gene rule | PMID
HSERTA: Homoserine O trans acetylase | Acetyl-CoA + L-Homoserine <-> Coenzyme A + O Acetyl L homoserine | cytosol | 2.3.1.31 | WP_040160687.1 or (WP_040160689.1 and WP_040160691.1) | -
AHSERL2: O acetylhomoserine  thiol  lyase | Hydrogen sulfide + O Acetyl L homoserine -> Acetate + H+ + L-Homocysteine | cytosol | 2.5.1.49 | WP_040160687.1 | -
AHCi: Adenosylhomocysteinase | S-Adenosyl-L-homocysteine + H2O <-> Adenosine + L-Homocysteine | cytosol | 3.3.1.1 | WP_040161529.1 | -
METS: Methionine synthase | 5-Methyltetrahydrofolate + L-Homocysteine -> H+ + L-Methionine + 5,6,7,8-Tetrahydrofolate | cytosol | 2.1.1.13 | WP_040160637.1 | -
METAT: Methionine adenosyltransferase | ATP + H2O + L-Methionine -> S-Adenosyl-L-methionine + Phosphate + Diphosphate | cytosol | 2.5.1.6 | WP_040160601.1 | -
CYTOM: Cytosine 5 methyltransferase | S-Adenosyl-L-methionine + Cytosine <-> S-Adenosyl-L-homocysteine + H+ + 5-Methylcytosine | cytosol | 2.1.1.37 | - | -
METOX1s: Methionine oxidation (spontaneous) | Hydrogen peroxide + L-Methionine -> H2O + L-Methionine Sulfoxide | cytosol | - | none (spontaneous) | -
METSOXR1: L-methionine-S-oxide reductase | L-Methionine Sulfoxide + Reduced thioredoxin -> H2O + L-Methionine + Oxidized thioredoxin | cytosol | 1.8.4.14 | (WP_040159301.1 and WP_082034542.1) or (WP_052462710.1 and WP_082034542.1) | -
METOX2s: Methionine oxidation 2 (spontaneous) | Hydrogen peroxide + L-Methionine -> H2O + L-methionine-R-sulfoxide | cytosol | - | none (spontaneous) | -
METSOXR2: L-methionine-R-sulfoxide reductase | L-methionine-R-sulfoxide + Reduced thioredoxin -> H2O + L-Methionine + Oxidized thioredoxin | cytosol | 1.8.4.14 | WP_040160866.1 | -
HSST: Homoserine O-succinyltransferase | L-Homoserine + Succinyl-CoA -> Coenzyme A + O-Succinyl-L-homoserine | cytosol | 2.3.1.46 | - | -
SHSL1: O-succinylhomoserine lyase (L-cysteine) | L-Cysteine + O-Succinyl-L-homoserine -> L-Cystathionine + H+ + Succinate | cytosol | 2.5.1.48 | WP_040160687.1 or WP_040162146.1 | -
CYSTL: Cystathionine b-lyase | L-Cystathionine + H2O -> L-Homocysteine + Ammonium + Pyruvate | cytosol | 4.4.1.8 | WP_097677349.1 | -
SHSL2r: O-succinylhomoserine lyase (H2S) | Hydrogen sulfide + O-Succinyl-L-homoserine -> H+ + L-Homocysteine + Succinate | cytosol | 2.5.1.48 | WP_040160687.1 | -

Genes: WP_040161529.1, WP_040160687.1, WP_097677349.1, WP_040160689.1, WP_040160691.1, WP_040160601.1, WP_040160637.1, WP_040159301.1, WP_082034542.1, WP_052462710.1, WP_040160866.1, WP_040162146.1